Exchange and demand reactions in Solobacterium moorei (metagenomic species pangenome msp_1156)
Subsystem of Gut microbiome atlas model msp_1156, a genome-scale metabolic model of Solobacterium moorei (metagenomic species pangenome msp_1156). It holds 130 reactions.

Boundary reactions, boundary, both ways: Cl-; Cu2+; Mg; Ca2+; H2O; Fe2+; fe3; L-Alanine; L-Arginine; L-Asparagine; L-Aspartate; L-Cysteine; L-Glutamate; L-Glutamine; L-Histidine; L-Isoleucine; L-Leucine; L-Lysine; L-Methionine; L-Phenylalanine; L-Threonine; L-Tryptophan; L-Tyrosine; L-Valine; Glycine; L-Proline; Mn2+; Co2+; Folate; H+; Zn2+; L-Serine.

Boundary reactions, boundary, closed by default: Sulfate; O2; H2S; Amylotriose; Cytidine; Cytosine; D-Alanine; Deoxyguanosine; Deoxyinosine; Deoxyuridine; D-Serine; Glycerol; GSH; Guanine; Homocysteine; L-Inositol; Ornithine; PPi; XAN; 5'-Deoxyadenosine; BET; Calomide; Cbl; Cys-Gly; Dulcose; Maltohexaose; Methanol; N-Acetyl-D-glucosamine; PM; Putrescine; Salicin; Sorbitol; Spermidine; Taurine; Thiamin; TRHL; Ursin; Oxidized glutathione; Adenine; Nicotinamide; 4-Hydroxybenzoate; D-Glutamate; N-Acetyl-D-mannosamine; Siroheme; Menaquinone 7; 2-Demethylmenaquinone 8; Menaquinone 8; Ubiquinone-8; Neu5Ac; Nicotinamide ribonucleotide; 1,2-Diacyl-sn-glycerol dioctadecanoyl; D-Mannitol; L-Fucose; Amylose; Melitose; H2O2; Sulfite.

Boundary reactions, boundary, leaves the system: NH3; Biomass; D-Lactate; Ethanol; Formate; L-Lactate; Propionate; CO2; Acetate; Succinate; Acetaldehyde; Choline; Acetoacetate; Fumarate; Isovaleric acid.

Boundary reactions, boundary, enters the system: Nitrite; Phosphate; D-Glucose; Adenosine; AMP; Deoxyadenosine; Deoxycytidine; D-Ribose; Heme; HYXN; Inosine; LACT; Maltose; Niacin; Pyridoxal; Riboflavin; Sucrose; Thyminose; Uracil; Uridine; PAN; D-Fructose; D-Mannose; beta D-Galactose; Starch; Melibiose.